Carbohydrates and related molecules in Halomonas elongata
Subsystem of Halomonas_elongata_ModelV3 (EnuhBlaise/Halomonas-elongata-Genome-Scale-Model), a genome-scale metabolic model of Halomonas elongata. It holds 12 reactions and 9 genes.
The model file names no subsystems; reactions are grouped by the subsystem or pathway that their identifiers have in BiGG, VMH, KEGG or MetaCyc, so a group may be only a fragment of its pathway.

- H2O + Nicotinamide adenine dinucleotide + Propanal → 2 H+ + Nicotinamide adenine dinucleotide - reduced + Propionate (n-C3:0) in the cytosol. Aldehyde dehydrogenase  propanal  NAD, encoded by fig_6666666_879901_peg_3013.
- H2O + Nicotinamide adenine dinucleotide + Aminoacetaldehyde → Glycine + H+ + Nicotinamide adenine dinucleotide - reduced in the cytosol. Aldehyde dehydrogenase  aminoacetaldehyde  NAD, encoded by fig_6666666_879901_peg_3013.
- H2O + Nicotinamide adenine dinucleotide + Hexanal → 2 H+ + Hexanoate (n-C6:0) + Nicotinamide adenine dinucleotide - reduced in the cytosol. Aldehyde dehydrogenase  hexanal  NAD (EC 1.2.1.3, 1.2.1.36, 1.2.1.48), encoded by fig_6666666_879901_peg_3013.
- D Galactarate → H2O + 5 Dehydro 4 deoxy D glucarate in the cytosol. Galactarate dehydratase (EC 4.2.1.42), encoded by fig_6666666_879901_peg_482.
- 5 Dehydro 4 deoxy D glucarate → Pyruvate + 2 Hydroxy 3 oxopropanoate in the cytosol. 5 dehydro 4 deoxyglucarate aldolase (EC 4.1.2.20), no gene assigned.
- (R)-Glycerate + Nicotinamide adenine dinucleotide ⇌ H+ + Nicotinamide adenine dinucleotide - reduced + 2 Hydroxy 3 oxopropanoate in the cytosol. 2 hydroxy 3 oxopropionate reductase  NAD (EC 1.1.1, 1.1.1.60), encoded by fig_6666666_879901_peg_3514.
- D-Glucarate → H2O + 5 Dehydro 4 deoxy D glucarate in the cytosol. Glucarate dehydratase (EC 4.2.1.40), encoded by fig_6666666_879901_peg_483.
- ATP + 2-Inosose → ADP + Dihydroxyacetone phosphate + 2 H+ + Malonate semialdehyde in the cytosol. Inositol catabolic reactions  lumped, encoded by fig_6666666_879901_peg_3074 and fig_6666666_879901_peg_3082 and fig_6666666_879901_peg_3083.
- 3 H2O + Alpha L Arabinan → 3 L-Arabinose in the extracellular space. Alpha N arabinofuranosidase, encoded by fig_6666666_879901_peg_1071.
- 2 H2O + Dextrin → 2 D-Glucose in the cytosol. Maltodextrin glucosidase  dextrin, encoded by fig_6666666_879901_peg_2649.
- H2O + Salicin 6-phosphate → D-Glucose 6-phosphate + 2 Hydroxymethyl phenol in the cytosol. Salicin 6 phosphate glucohydrolase (EC 3.2.1.86), no gene assigned.
- Flavin adenine dinucleotide reduced [cytosol] + 2 H+ [extracellular space] + Menaquinone 7 [cytosol] → Flavin adenine dinucleotide oxidized [cytosol] + 2 H+ [cytosol] + Menaquinol 7 [cytosol]. Succinate dehydrogenase, no gene assigned.

Genes: fig_6666666_879901_peg_3013, fig_6666666_879901_peg_482, fig_6666666_879901_peg_483, fig_6666666_879901_peg_3514, fig_6666666_879901_peg_3074, fig_6666666_879901_peg_3082, fig_6666666_879901_peg_3083, fig_6666666_879901_peg_1071, fig_6666666_879901_peg_2649